iCN718 strain model 470.3348: Porphyrin and chlorophyll metabolism
Organism: Acinetobacter baumannii strain 470.3348
20 reactions and 13 genes.

- L-Glutamyl-tRNA(Glu) + H+ + NADPH → L-Glutamate 1-semialdehyde + NADP+ + TRNA (Glu) in the cytosol. Glutamyl-tRNA reductase (EC 1.2.1.70), encoded by ABAYE2976.
- L-Glutamate 1-semialdehyde → 5-Amino-4-oxopentanoate in the cytosol. Glutamate-1-semialdehyde aminotransferase (EC 5.4.3.8), encoded by ABAYE1011.
- 2 5-Amino-4-oxopentanoate → 2 H2O + H+ + Porphobilinogen in the cytosol. Porphobilinogen synthase (EC 4.2.1.24), encoded by ABAYE2909.
- H2O + 4 Porphobilinogen → Hydroxymethylbilane + 4 Ammonium in the cytosol. Hydroxymethylbilane synthase (EC 2.5.1.61, 4.3.1.8), encoded by ABAYE3508.
- Hydroxymethylbilane → H2O + Uroporphyrinogen III in the cytosol. Uroporphyrinogen-III synthase (EC 4.2.1.75), encoded by ABAYE3507.
- 2 S-Adenosyl-L-methionine + Uroporphyrinogen III ⇌ 2 S-Adenosyl-L-homocysteine + Dihydrosirohydrochlorin + H+ in the cytosol. Uroporphyrinogen methyltransferase (EC 2.1.1.107), encoded by ABAYE0758.
- Dihydrosirohydrochlorin + H+ + NADP+ → NADPH + Sirohydrochlorin in the cytosol. PC2DHG, encoded by ABAYE0758.
- Fe2+ + Sirohydrochlorin → 3 H+ + Siroheme C42H36FeN4O16 in the cytosol. Sirohydrochlorin ferrochelatase (EC 4.99.1.4), encoded by ABAYE0758.
- 4 H+ + Uroporphyrinogen III → 4 CO2 + Coproporphyrinogen III in the cytosol. Uroporphyrinogen decarboxylase (uroporphyrinogen III) (EC 4.1.1.37), encoded by ABAYE1106.
- 2 S-Adenosyl-L-methionine + Coproporphyrinogen III → 2 CO2 + 2 5'-Deoxyadenosine + 2 L-Methionine + Protoporphyrinogen IX in the cytosol. Oxygen Independent coproporphyrinogen-III oxidase (EC 1.3.98.3, 1.3.99.22), encoded by ABAYE3379.
- Fe2+ + Protoporphyrin → 2 H+ + Protoheme C34H30FeN4O4 in the cytosol. Ferrochelatase (EC 4.99.1.1), encoded by ABAYE3393.
- Farnesyl diphosphate + H2O + Protoheme C34H30FeN4O4 ⇌ Heme O C49H56FeN4O5 + Diphosphate in the cytosol. Heme O synthase (EC 2.5.1.-), encoded by ABAYE1385.
- ATP C10H12N5O13P3 + Cob(I)alamin + H+ → Adenosylcobalamin + Inorganic triphosphate in the cytosol. Cob(I)alamin adenosyltransferase (EC 2.5.1.17), encoded by ABAYE0605.
- ATP C10H12N5O13P3 + Cobinamide + H+ ⇌ Adenosyl cobinamide + Inorganic triphosphate in the cytosol. Cobinamide adenyltransferase (EC 2.5.1.17), encoded by ABAYE0605.
- Adenosyl cobinamide + ATP C10H12N5O13P3 → Adenosyl cobinamide phosphate + ADP C10H12N5O10P2 + H+ in the cytosol. Adenosyl cobinamide kinase (EC 2.7.1.156), encoded by ABAYE1994.
- Adenosyl cobinamide phosphate + GTP C10H12N5O14P3 + H+ → Adenosine-GDP-cobinamide + Diphosphate in the cytosol. Adenosyl cobinamide phosphate guanyltransferase (EC 2.7.7.62), encoded by ABAYE1994.
- Adenosine-GDP-cobinamide + N1-(alpha-D-ribosyl)-5,6-dimethylbenzimidazole → Adenosylcobalamin + GMP C10H12N5O8P + H+ in the cytosol. Adenosylcobalamin 5'-phosphate synthase (EC 2.7.8.26), encoded by ABAYE1990.
- Adenosyl cobinamide + GTP C10H12N5O14P3 → Adenosyl cobinamide phosphate + GDP C10H12N5O11P2 + H+ in the cytosol. GDOCBIK, encoded by ABAYE1994.
- ATP C10H12N5O13P3 + Cob(I)yrinate a,c diamide + H+ ⇌ Adenosyl cobyrinate diamide + Inorganic triphosphate in the cytosol. Cob(I)yrinic acid a,c-diamide adenosyltransferase (EC 2.5.1.17), encoded by ABAYE0605.
- 4 H+ + Uroporphyrinogen I ⇌ 4 CO2 + Coproporphyrinogen I in the cytosol. Uroporphyrinogen decarboxylase (uroporphyrinogen I) (EC 4.1.1.37), encoded by ABAYE1106.